blankName (saracardoso/Metabolic_Models): Fatty acid activation (endoplasmic reticular)
Organism: Homo sapiens
55 reactions and 11 genes.

- AMP + lauroyl-CoA + PPi → ATP + CoA + lauric acid in the endoplasmic reticulum. MAR02942 (EC 6.2.1.3), encoded by ACSL4 or ACSBG1 or ACSL3 or ACSBG2 or SLC27A2 or ACSL1 or ACSL6 or ACSL5 or MEIKIN. Closed in the default model.
- AMP + PPi + tridecanoyl-CoA → ATP + CoA + tridecylic acid in the endoplasmic reticulum. MAR02943 (EC 6.2.1.3), encoded by ACSL4 or ACSBG1 or ACSL3 or ACSBG2 or SLC27A2 or ACSL1 or ACSL6 or ACSL5 or MEIKIN. Closed in the default model.
- AMP + myristoyl-CoA + PPi → ATP + CoA + myristic acid in the endoplasmic reticulum. MAR02944 (EC 6.2.1.3), encoded by ACSL4 or ACSBG1 or ACSL3 or ACSBG2 or SLC27A2 or ACSL1 or ACSL6 or ACSL5 or MEIKIN. Closed in the default model.
- 5-tetradecenoyl-CoA + AMP + PPi → ATP + CoA + physeteric acid in the endoplasmic reticulum. MAR02945 (EC 6.2.1.3), encoded by ACSL4 or ACSBG1 or ACSL3 or ACSBG2 or SLC27A2 or ACSL1 or ACSL6 or ACSL5 or MEIKIN. Closed in the default model.
- (9E)-tetradecenoic acid + ATP + CoA → (9E)-tetradecenoyl-CoA + AMP + PPi in the endoplasmic reticulum. MAR02946 (EC 6.2.1.3), encoded by ACSL4 or ACSBG1 or ACSL3 or ACSBG2 or SLC27A2 or ACSL1 or ACSL6 or ACSL5 or MEIKIN. Closed in the default model.
- (7Z)-tetradecenoic acid + ATP + CoA → (7Z)-tetradecenoyl-CoA + AMP + PPi in the endoplasmic reticulum. MAR02947 (EC 6.2.1.3), encoded by ACSL4 or ACSBG1 or ACSL3 or ACSBG2 or SLC27A2 or ACSL1 or ACSL6 or ACSL5 or MEIKIN. Closed in the default model.
- AMP + pentadecanoyl-CoA + PPi → ATP + CoA + pentadecylic acid in the endoplasmic reticulum. MAR02948 (EC 6.2.1.3), encoded by ACSL4 or ACSBG1 or ACSL3 or ACSBG2 or SLC27A2 or ACSL1 or ACSL6 or ACSL5 or MEIKIN. Closed in the default model.
- AMP + palmitoyl-CoA + PPi ⇌ ATP + CoA + palmitate in the endoplasmic reticulum. MAR02949 (EC 6.2.1.3), encoded by ACSL4 or ACSBG1 or ACSL3 or ACSBG2 or SLC27A2 or ACSL1 or ACSL6 or ACSL5 or MEIKIN. PMID 8584017, 10548543, 17379924, 17681178, 10548543.
- 7-hexadecenoyl-CoA + AMP + PPi → 7-palmitoleic acid + ATP + CoA in the endoplasmic reticulum. MAR02951 (EC 6.2.1.3), encoded by ACSL4 or ACSBG1 or ACSL3 or ACSBG2 or SLC27A2 or ACSL1 or ACSL6 or ACSL5 or MEIKIN. Closed in the default model.
- AMP + palmitoleoyl-CoA + PPi → ATP + CoA + palmitolate in the endoplasmic reticulum. MAR02952 (EC 6.2.1.3), encoded by ACSL4 or ACSBG1 or ACSL3 or ACSBG2 or SLC27A2 or ACSL1 or ACSL6 or ACSL5 or MEIKIN. PMID 8584017, 9784915, 10479480. Closed in the default model.
- AMP + heptadecanoyl-CoA + PPi → ATP + CoA + margaric acid in the endoplasmic reticulum. MAR02954 (EC 6.2.1.3), encoded by ACSL4 or ACSBG1 or ACSL3 or ACSBG2 or SLC27A2 or ACSL1 or ACSL6 or ACSL5 or MEIKIN. Closed in the default model.
- (10Z)-heptadecenoic acid + ATP + CoA → (10Z)-heptadecenoyl-CoA + AMP + PPi in the endoplasmic reticulum. MAR02955 (EC 6.2.1.3), encoded by ACSL4 or ACSBG1 or ACSL3 or ACSBG2 or SLC27A2 or ACSL1 or ACSL6 or ACSL5 or MEIKIN. Closed in the default model.
- 9-heptadecenoyl-CoA + AMP + PPi → 9-heptadecylenic acid + ATP + CoA in the endoplasmic reticulum. MAR02956 (EC 6.2.1.3), encoded by ACSL4 or ACSBG1 or ACSL3 or ACSBG2 or SLC27A2 or ACSL1 or ACSL6 or ACSL5 or MEIKIN. Closed in the default model.
- AMP + PPi + stearoyl-CoA → ATP + CoA + stearate in the endoplasmic reticulum. MAR02957 (EC 6.2.1.3), encoded by ACSL4 or ACSBG1 or ACOT2 or ACSL3 or ACSBG2 or SLC27A2 or ACSL1 or ACSL6 or ACOT4 or ACSL5 or MEIKIN. PMID 8584017. Closed in the default model.
- ATP + CoA + oleate → AMP + oleoyl-CoA + PPi in the endoplasmic reticulum. MAR02959 (EC 6.2.1.3), encoded by ACSL4 or ACSBG1 or ACSL3 or ACSBG2 or SLC27A2 or ACSL1 or ACSL6 or ACSL5 or MEIKIN. PMID 8584017. Closed in the default model.
- (9E)-octadecenoyl-CoA + AMP + PPi → ATP + CoA + elaidate in the endoplasmic reticulum. MAR02961 (EC 6.2.1.3), encoded by ACSL4 or ACSBG1 or ACSL3 or ACSBG2 or SLC27A2 or ACSL1 or ACSL6 or ACSL5 or MEIKIN. Closed in the default model.
- (13Z)-octadecenoic acid + ATP + CoA → (13Z)-octadecenoyl-CoA + AMP + PPi in the endoplasmic reticulum. MAR02962 (EC 6.2.1.3), encoded by ACSL4 or ACSBG1 or ACSL3 or ACSBG2 or SLC27A2 or ACSL1 or ACSL6 or ACSL5 or MEIKIN. Closed in the default model.
- AMP + cis-vaccenoyl-CoA + PPi → ATP + cis-vaccenic acid + CoA in the endoplasmic reticulum. MAR02963 (EC 6.2.1.3), encoded by ACSL4 or ACSBG1 or ACSL3 or ACSBG2 or SLC27A2 or ACSL1 or ACSL6 or ACSL5 or MEIKIN. Closed in the default model.
- (6Z,9Z)-octadecadienoic acid + ATP + CoA → (6Z,9Z)-octadecadienoyl-CoA + AMP + PPi in the endoplasmic reticulum. MAR02964 (EC 6.2.1.3), encoded by ACSL4 or ACSBG1 or ACSL3 or ACSBG2 or SLC27A2 or ACSL1 or ACSL6 or ACSL5 or MEIKIN. Closed in the default model.
- AMP + nonadecanoyl-CoA + PPi → ATP + CoA + nonadecylic acid in the endoplasmic reticulum. MAR02965 (EC 6.2.1.3), encoded by ACSL4 or ACSBG1 or ACSL3 or ACSBG2 or SLC27A2 or ACSL1 or ACSL6 or ACSL5 or MEIKIN. Closed in the default model.
- AMP + eicosanoyl-CoA + PPi → ATP + CoA + eicosanoate in the endoplasmic reticulum. MAR02966 (EC 6.2.1.3), encoded by ACSL4 or ACSBG1 or ACSL3 or ACSBG2 or SLC27A2 or ACSL1 or ACSL6 or ACSL5 or MEIKIN. Closed in the default model.
- (11Z)-eicosenoyl-CoA + AMP + PPi → ATP + cis-gondoic acid + CoA in the endoplasmic reticulum. MAR02967 (EC 6.2.1.3), encoded by ACSL4 or ACSBG1 or ACSL3 or ACSBG2 or SLC27A2 or ACSL1 or ACSL6 or ACSL5 or MEIKIN. Closed in the default model.
- (13Z)-eicosenoic acid + ATP + CoA → (13Z)-eicosenoyl-CoA + AMP + PPi in the endoplasmic reticulum. MAR02968 (EC 6.2.1.3), encoded by ACSL4 or ACSBG1 or ACSL3 or ACSBG2 or SLC27A2 or ACSL1 or ACSL6 or ACSL5 or MEIKIN. Closed in the default model.
- 9-eicosenoic acid + ATP + CoA → 9-eicosenoyl-CoA + AMP + PPi in the endoplasmic reticulum. MAR02969 (EC 6.2.1.3), encoded by ACSL4 or ACSBG1 or ACSL3 or ACSBG2 or SLC27A2 or ACSL1 or ACSL6 or ACSL5 or MEIKIN. Closed in the default model.
- (8Z,11Z)-eicosadienoyl-CoA + AMP + PPi → 8,11-eicosadienoic acid + ATP + CoA in the endoplasmic reticulum. MAR02970 (EC 6.2.1.3), encoded by ACSL4 or ACSBG1 or ACSL3 or ACSBG2 or SLC27A2 or ACSL1 or ACSL6 or ACSL5 or MEIKIN. Closed in the default model.
- (5Z,8Z,11Z)-eicosatrienoyl-CoA + AMP + PPi → ATP + CoA + mead acid in the endoplasmic reticulum. MAR02971 (EC 6.2.1.3), encoded by ACSL4 or ACSBG1 or ACSL3 or ACSBG2 or SLC27A2 or ACSL1 or ACSL6 or ACSL5 or MEIKIN. Closed in the default model.
- AMP + heneicosanoyl-CoA + PPi → ATP + CoA + henicosanoic acid in the endoplasmic reticulum. MAR02972 (EC 6.2.1.3), encoded by ACSL4 or ACSBG1 or ACSL3 or ACSBG2 or SLC27A2 or ACSL1 or ACSL6 or ACSL5 or MEIKIN. Closed in the default model.
- AMP + docosanoyl-CoA + PPi → ATP + behenic acid + CoA in the endoplasmic reticulum. MAR02973 (EC 6.2.1.3), encoded by ACSL4 or ACSBG1 or ACSL3 or ACSBG2 or SLC27A2 or ACSL1 or ACSL6 or ACSL5 or MEIKIN. Closed in the default model.
- (13Z)-docosenoyl-CoA + AMP + PPi → ATP + cis-erucic acid + CoA in the endoplasmic reticulum. MAR02974 (EC 6.2.1.3), encoded by ACSL4 or ACSBG1 or ACSL3 or ACSBG2 or SLC27A2 or ACSL1 or ACSL6 or ACSL5 or MEIKIN. Closed in the default model.
- (11Z)-docosenoyl-CoA + AMP + PPi → ATP + cis-cetoleic acid + CoA in the endoplasmic reticulum. MAR02975 (EC 6.2.1.3), encoded by ACSL4 or ACSBG1 or ACSL3 or ACSBG2 or SLC27A2 or ACSL1 or ACSL6 or ACSL5 or MEIKIN. Closed in the default model.
- AMP + PPi + tricosanoyl-CoA → ATP + CoA + tricosanoic acid in the endoplasmic reticulum. MAR02976 (EC 6.2.1.3), encoded by ACSL4 or ACSBG1 or ACSL3 or ACSBG2 or SLC27A2 or ACSL1 or ACSL6 or ACSL5 or MEIKIN. Closed in the default model.
- AMP + PPi + tetracosanoyl-CoA → ATP + CoA + lignocerate in the endoplasmic reticulum. MAR02977 (EC 6.2.1.3), encoded by ACSL4 or ACSBG1 or ACSL3 or ACSBG2 or SLC27A2 or ACSL1 or ACSL6 or ACSL5 or MEIKIN. Closed in the default model.
- (15Z)-tetracosenoyl-CoA + AMP + PPi → ATP + CoA + nervonic acid in the endoplasmic reticulum. MAR02978 (EC 6.2.1.3), encoded by ACSL4 or ACSBG1 or ACSL3 or ACSBG2 or SLC27A2 or ACSL1 or ACSL6 or ACSL5 or MEIKIN. Closed in the default model.
- AMP + hexacosanoyl-CoA + PPi → ATP + cerotic acid + CoA in the endoplasmic reticulum. MAR02979 (EC 6.2.1.3), encoded by ACSL4 or ACSBG1 or ACSL3 or ACSBG2 or SLC27A2 or ACSL1 or ACSL6 or ACSL5 or MEIKIN. Closed in the default model.
- AMP + hexacosenoyl-CoA + PPi → ATP + CoA + ximenic acid in the endoplasmic reticulum. MAR02980 (EC 6.2.1.3), encoded by ACSL4 or ACSBG1 or ACSL3 or ACSBG2 or SLC27A2 or ACSL1 or ACSL6 or ACSL5 or MEIKIN. Closed in the default model.
- AMP + linolenoyl-CoA + PPi → ATP + CoA + linolenate in the endoplasmic reticulum. MAR02981 (EC 6.2.1.3), encoded by ACSL4 or ACSBG1 or ACSL3 or ACSBG2 or SLC27A2 or ACSL1 or ACSL6 or ACSL5 or MEIKIN. Closed in the default model.
- (6Z,9Z,12Z,15Z)-octadecatetraenoyl-CoA + AMP + PPi ⇌ ATP + CoA + stearidonic acid in the endoplasmic reticulum. MAR02982 (EC 6.2.1.3), encoded by ACSL4 or ACSBG1 or ACSL3 or ACSBG2 or SLC27A2 or ACSL1 or ACSL6 or ACSL5 or MEIKIN.
- (8Z,11Z,14Z,17Z)-eicosatetraenoyl-CoA + AMP + PPi → ATP + CoA + omega-3-arachidonic acid in the endoplasmic reticulum. MAR02983 (EC 6.2.1.3), encoded by ACSL4 or ACSBG1 or ACSL3 or ACSBG2 or SLC27A2 or ACSL1 or ACSL6 or ACSL5 or MEIKIN. Closed in the default model.
- (5Z,8Z,11Z,14Z,17Z)-eicosapentaenoyl-CoA + AMP + PPi ⇌ ATP + CoA + EPA in the endoplasmic reticulum. MAR02984 (EC 6.2.1.3), encoded by ACSL4 or ACSBG1 or ACSL3 or ACSBG2 or SLC27A2 or ACSL1 or ACSL6 or ACSL5 or MEIKIN. PMID 10479480, 9784915, 10479480, 9784915.
- (7Z,10Z,13Z,16Z,19Z)-docosapentaenoyl-CoA + AMP + PPi → ATP + CoA + DPA in the endoplasmic reticulum. MAR02985 (EC 6.2.1.3), encoded by ACSL4 or ACSBG1 or ACSL3 or ACSBG2 or SLC27A2 or ACSL1 or ACSL6 or ACSL5 or MEIKIN. Closed in the default model.
- (9Z,12Z,15Z,18Z,21Z)-TPA + ATP + CoA → (9Z,12Z,15Z,18Z,21Z)-tetracosapentaenoyl-CoA + AMP + PPi in the endoplasmic reticulum. MAR02986 (EC 6.2.1.3), encoded by ACSL4 or ACSBG1 or ACSL3 or ACSBG2 or SLC27A2 or ACSL1 or ACSL6 or ACSL5 or MEIKIN. Closed in the default model.
- (6Z,9Z,12Z,15Z,18Z,21Z)-THA + ATP + CoA → (6Z,9Z,12Z,15Z,18Z,21Z)-tetracosahexaenoyl-CoA + AMP + PPi in the endoplasmic reticulum. MAR02987 (EC 6.2.1.3), encoded by ACSL4 or ACSBG1 or ACSL3 or ACSBG2 or SLC27A2 or ACSL1 or ACSL6 or ACSL5 or MEIKIN. PMID 9784915, 9784915. Closed in the default model.
- (4Z,7Z,10Z,13Z,16Z,19Z)-docosahexaenoyl-CoA + AMP + PPi → ATP + CoA + DHA in the endoplasmic reticulum. MAR02988 (EC 6.2.1.3), encoded by ACSL4 or ACSBG1 or ACSL3 or ACSBG2 or SLC27A2 or ACSL1 or ACSL6 or ACSL5 or MEIKIN. Closed in the default model.
- (11Z,14Z,17Z)-eicosatrienoic acid + ATP + CoA → (11Z,14Z,17Z)-eicosatrienoyl-CoA + AMP + PPi in the endoplasmic reticulum. MAR02989 (EC 6.2.1.3), encoded by ACSL4 or ACSBG1 or ACSL3 or ACSBG2 or SLC27A2 or ACSL1 or ACSL6 or ACSL5 or MEIKIN. Closed in the default model.
- 13,16,19-docosatrienoic acid + ATP + CoA → 13,16,19-docosatrienoyl-CoA + AMP + PPi in the endoplasmic reticulum. MAR02990 (EC 6.2.1.3), encoded by ACSL4 or ACSBG1 or ACSL3 or ACSBG2 or SLC27A2 or ACSL1 or ACSL6 or ACSL5 or MEIKIN. Closed in the default model.
- AMP + linoleoyl-CoA + PPi ⇌ ATP + CoA + linoleate in the endoplasmic reticulum. MAR02991 (EC 6.2.1.3), encoded by ACSL4 or ACSBG1 or ACSL3 or ACSBG2 or SLC27A2 or ACSL1 or ACSL6 or ACSL5 or MEIKIN. PMID 8584017.
- AMP + gamma-linolenoyl-CoA + PPi → ATP + CoA + gamma-linolenate in the endoplasmic reticulum. MAR02992 (EC 6.2.1.3), encoded by ACSL4 or ACSBG1 or ACSL3 or ACSBG2 or SLC27A2 or ACSL1 or ACSL6 or ACSL5 or MEIKIN. PMID 8584017. Closed in the default model.
- AMP + dihomo-gamma-linolenoyl-CoA + PPi ⇌ ATP + CoA + dihomo-gamma-linolenate in the endoplasmic reticulum. MAR02994 (EC 6.2.1.3), encoded by ACSL4 or ACSBG1 or ACSL3 or ACSBG2 or SLC27A2 or ACSL1 or ACSL6 or ACSL5 or MEIKIN.
- AMP + arachidonyl-CoA + PPi ⇌ arachidonate + ATP + CoA in the endoplasmic reticulum. MAR02996 (EC 6.2.1.3), encoded by ACSL4 or ACSBG1 or ACSL3 or ACSBG2 or SLC27A2 or ACSL1 or ACSL6 or ACSL5 or MEIKIN. PMID 8584017, 12525535, 11889465.
- (7Z,10Z,13Z,16Z)-docosatetraenoyl-CoA + AMP + PPi → adrenic acid + ATP + CoA in the endoplasmic reticulum. MAR02998 (EC 6.2.1.3), encoded by ACSL4 or ACSBG1 or ACSL3 or ACSBG2 or SLC27A2 or ACSL1 or ACSL6 or ACSL5 or MEIKIN. Closed in the default model.
- (9Z,12Z,15Z,18Z)-TTA + ATP + CoA → (9Z,12Z,15Z,18Z)-tetracosatetraenoyl-CoA + AMP + PPi in the endoplasmic reticulum. MAR02999 (EC 6.2.1.3), encoded by ACSL4 or ACSBG1 or ACSL3 or ACSBG2 or SLC27A2 or ACSL1 or ACSL6 or ACSL5 or MEIKIN. Closed in the default model.
- (6Z,9Z,12Z,15Z,18Z)-TPA + ATP + CoA → (6Z,9Z,12Z,15Z,18Z)-tetracosapentaenoyl-CoA + AMP + PPi in the endoplasmic reticulum. MAR03000 (EC 6.2.1.3), encoded by ACSL4 or ACSBG1 or ACSL3 or ACSBG2 or SLC27A2 or ACSL1 or ACSL6 or ACSL5 or MEIKIN. PMID 10479480, 9784915, 10479480, 9784915. Closed in the default model.
- (4Z,7Z,10Z,13Z,16Z)-DPA + ATP + CoA → (4Z,7Z,10Z,13Z,16Z)-docosapentaenoyl-CoA + AMP + PPi in the endoplasmic reticulum. MAR03001 (EC 6.2.1.3), encoded by ACSL4 or ACSBG1 or ACSL3 or ACSBG2 or SLC27A2 or ACSL1 or ACSL6 or ACSL5 or MEIKIN. Closed in the default model.
- (11Z,14Z)-eicosadienoic acid + ATP + CoA → (11Z,14Z)-eicosadienoyl-CoA + AMP + PPi in the endoplasmic reticulum. MAR03002 (EC 6.2.1.3), encoded by ACSL4 or ACSBG1 or ACSL3 or ACSBG2 or SLC27A2 or ACSL1 or ACSL6 or ACSL5 or MEIKIN. Closed in the default model.
- (13Z,16Z)-docosadienoic acid + ATP + CoA → (13Z,16Z)-docosadienoyl-CoA + AMP + PPi in the endoplasmic reticulum. MAR03003 (EC 6.2.1.3), encoded by ACSL4 or ACSBG1 or ACSL3 or ACSBG2 or SLC27A2 or ACSL1 or ACSL6 or ACSL5 or MEIKIN. Closed in the default model.

Genes: ACSL4, ACSBG1, ACSL3, ACSBG2, SLC27A2, ACSL1, ACSL6, ACSL5, MEIKIN, ACOT2, ACOT4